One subsystem of blankName (saracardoso/Metabolic_Models), a genome-scale metabolic model of Homo sapiens: 21 reactions and 78 genes.

reaction | equation | compartment | EC | gene rule | PMID
MAR00787 | glucosylceramide pool + H2O => ceramide pool + glucose | lysosome | 3.2.1.45 | GBA1 or SAPCD1 | -
MAR00794 | dehydroepiandrosterone sulfate + H2O => dehydroepiandrosterone + H+ + sulfate | cytosol | 3.1.6.2 | STS | -
MAR00797 | H2O + SM pool => ceramide pool + H+ + phosphocholine | lysosome | 3.1.4.12 | SMPD3 or SMPD2 or SMPD4 or SMPD1 or ENPP7 | -
MAR00808 | globoside + H2O => globotriaosylceramide + N-acetylgalactosamine | lysosome | 3.2.1.52 | HEXB or HEXD or HEXA | -
MAR00804 | globotriaosylceramide + H2O => galactose + LacCer pool | lysosome | 3.2.1.52 | HEXB or HEXD or HEXA | -
MAR00832 | GM1 + H2O => galactose + GM2 | lysosome | 3.2.1.23 | LCT and GLB1L and GLB1 and TMPPE | -
MAR00835 | GM2 + GM2A => GM2A-GM2 | lysosome | - | GM2A | -
MAR00836 | GM2A-GM2 + H2O => GM2A + GM3 + N-acetylgalactosamine | lysosome | 3.2.1.52 | HEXB or HEXD or HEXA | -
MAR00826 | GM3 + H2O => LacCer pool + N-acetylneuraminate | lysosome | 3.2.1.18 | NEU2 or NEU3 or NEU4 or NEU1 | -
MAR00914 | H2O + psychosine => galactose + sphingosine | lysosome | 3.2.1.46 | GALC | 8281145
MAR00919 | ceramide pool + UDP-galactose => D-galactosyl-N-acylsphingosine + H+ + UDP | cytosol | 2.4.1.45 | UGT8 | 9125199, 423891, 423891, 423891, 9125199, 9125199
MAR00924 | D-galactosyl-N-acylsphingosine + UDP-galactose => digalactosylceramide + H+ + UDP | cytosol | 2.4.1.- | GLT8D1 or B4GALT7 or PIGV or PIGB or POMGNT1 or B4GALT1 or UGGT2 or GALNTL5 or GALNT7 or B4GALT2 or A4GNT or B4GALT6 or PIGZ or GLT8D2 or B4GALT4 or GCNT7 or STT3A or UGGT1 or B4GALNT3 or PIGM or OGT or GBGT1 or B3GNT7 or B4GALT5 or B4GALT3 or B3GALT2 or B3GALNT2 or POGLUT1 or STT3B or B4GALNT2 or MGAT5B or B3GNT2 or B3GALT1 or FUT9 or POFUT3 or QTGAL or B3GNT4 or B3GNT5 or B3GNT8 or B3GNT3 or FUT7 or B4GALNT4 or B3GALT5 or B3GLCT or ALG1L1P or FUT4 or POFUT4 or B3GNT6 or GLT6D1 or MGAT4D or B3GNT9 or ALG1L2 | 7930586, 7930586, 7930586 Closed in the default model.
MAR00920 | ceramide pool + UDP-galactose => D-galactosyl-N-acylsphingosine + H+ + UDP | Golgi apparatus | 2.4.1.45 | UGT8 | 9125199, 423891, 423891, 423891, 9125199, 9125199 Closed in the default model.
MAR00925 | D-galactosyl-N-acylsphingosine + UDP-galactose => digalactosylceramide + H+ + UDP | Golgi apparatus | 2.4.1.- | GLT8D1 or B4GALT7 or PIGV or PIGB or POMGNT1 or B4GALT1 or UGGT2 or GALNTL5 or GALNT7 or B4GALT2 or A4GNT or B4GALT6 or PIGZ or GLT8D2 or B4GALT4 or GCNT7 or STT3A or UGGT1 or B4GALNT3 or PIGM or OGT or GBGT1 or B3GNT7 or B4GALT5 or B4GALT3 or B3GALT2 or B3GALNT2 or POGLUT1 or STT3B or B4GALNT2 or MGAT5B or B3GNT2 or B3GALT1 or FUT9 or POFUT3 or QTGAL or B3GNT4 or B3GNT5 or B3GNT8 or B3GNT3 or FUT7 or B4GALNT4 or B3GALT5 or B3GLCT or ALG1L1P or FUT4 or POFUT4 or B3GNT6 or GLT6D1 or MGAT4D or B3GNT9 or ALG1L2 | 7930586, 7930586, 7930586 Closed in the default model.
MAR00921 | ceramide pool + UDP-galactose => D-galactosyl-N-acylsphingosine + H+ + UDP | endoplasmic reticulum | 2.4.1.45 | UGT8 | 9125199, 423891, 423891, 423891, 9125199, 9125199 Closed in the default model.
MAR00926 | glucosylceramide pool + UDP-galactose => H+ + LacCer pool + UDP | cytosol | 2.4.1.- | GLT8D1 or B4GALT7 or PIGV or PIGB or POMGNT1 or B4GALT1 or UGGT2 or GALNTL5 or GALNT7 or B4GALT2 or A4GNT or B4GALT6 or PIGZ or GLT8D2 or B4GALT4 or GCNT7 or STT3A or UGGT1 or B4GALNT3 or PIGM or OGT or GBGT1 or B3GNT7 or B4GALT5 or B4GALT3 or B3GALT2 or B3GALNT2 or POGLUT1 or STT3B or B4GALNT2 or MGAT5B or B3GNT2 or B3GALT1 or FUT9 or POFUT3 or QTGAL or B3GNT4 or B3GNT5 or B3GNT8 or B3GNT3 or FUT7 or B4GALNT4 or B3GALT5 or B3GLCT or ALG1L1P or FUT4 or POFUT4 or B3GNT6 or GLT6D1 or MGAT4D or B3GNT9 or ALG1L2 | 11172001, 11172001, 11172001 Closed in the default model.
N-Acylsphingosine Galactosyltransferase | UDP-galactose + ceramide pool => H+ + UDP + D-galactosyl-N-acylsphingosine | extracellular | 2.4.1.47 | - | 423891, 9125199 Closed in the default model.
N-Acylsphingosine Galactosyltransferase | UDP-galactose + ceramide pool => H+ + UDP + D-galactosyl-N-acylsphingosine | nucleus | 2.4.1.47 | - | 423891, 9125199 Closed in the default model.
MAR00790 | H2O + sulfatide => D-galactosyl-N-acylsphingosine + H+ + sulfate | lysosome | 3.1.6.8 | ARSD or ARSA or ARSL | - Closed in the default model.
MAR00792 | D-galactosyl-N-acylsphingosine + PAPS => H+ + PAP + sulfatide | lysosome | 2.8.2.11 | GAL3ST1 | - Closed in the default model.
MAR00793 | D-galactosyl-N-acylsphingosine + H2O => ceramide pool + glucose | lysosome | 3.2.1.46 | GALC | -

Subsystem: Glycosphingolipid metabolism